Model Exported from COBRA Toolbox (emilpaulitz/PCM): MetaCyc:superoxide radicals degradation
Organism: an organism or community that the file does not name
3 reactions and 1 gene.

1. hydrogen-peroxide:hydrogen-peroxide oxidoreductase (R00009), EC 1.11.1.21, 1.11.1.6
   2 Hydrogen peroxide + 0.447296 prot_standard -> 2 H2O, water + O2, oxygen  (chloroplast)
   Note: Imported from aragem model, gpr from Uniprot

2. superoxide:superoxide oxidoreductase (reversible) (R00275_REV), EC 1.15.1.1
   O2, oxygen + Hydrogen peroxide + 5.075e-05 prot_G00426 -> 2 H+, proton + 2 Superoxide  (chloroplast)
   Genes: ATws_4_2G27280

3. superoxide:superoxide oxidoreductase (R00275), EC 1.15.1.1
   2 H+, proton + 2 Superoxide + 5.075e-05 prot_G00426 -> O2, oxygen + Hydrogen peroxide  (chloroplast)
   Genes: ATws_4_2G27280